Pyrimidine catabolism in an organism or community that the file does not name
Subsystem of SRR9222056.asm1 (Gibbons-Lab/2021_microbiome_course_data), a genome-scale metabolic model of an organism or community that the file does not name. It holds 5 reactions and 2 genes.
The model file names no subsystems; reactions are grouped by the subsystem or pathway that their identifiers have in BiGG, VMH, KEGG or MetaCyc, so a group may be only a fragment of its pathway.

- 5,6-dihydrouracil + H2O → N-Carbamoyl-beta-alanine + H+ in the cytosol. Dihydropyrimidinase (5,6-dihydrouracil) (EC 3.5.2.2), encoded by k79_45_26.
- N-Carbamoyl-beta-alanine + H2O + 2 H+ → Beta-Alanine + CO2 + Ammonium in the cytosol. B-ureidopropionase (EC 3.5.1.6), no gene assigned.
- 5,6-Dihydrothymine + H2O → 3-Ureidoisobutyrate + H+ in the cytosol. Dihydropyrimidinase (dihydrothymine) (EC 3.5.2.2), encoded by k79_45_26.
- 5,6-dihydrouracil + Nicotinamide adenine dinucleotide phosphate ⇌ H+ + Nicotinamide adenine dinucleotide phosphate - reduced + Uracil in the cytosol. Dihydrouracil dehydrogenase (NADP) (EC 1.3.1.2), encoded by k79_45_30.
- 5,6-Dihydrothymine + Nicotinamide adenine dinucleotide phosphate ⇌ H+ + Nicotinamide adenine dinucleotide phosphate - reduced + Thymine in the cytosol. Dihydrothymin dehydrogenase (NADP) (EC 1.3.1.2), encoded by k79_45_30.

Genes: k79_45_26, k79_45_30